De Novo Triacylglycerol Biosynthesis TG(18:1(11Z)/18:1(11Z)/20:2(11Z,14Z)) (SMP0066105, PW067115)

Organism: Mus musculus
Category: Metabolic

Steps:
1. NADH + Dihydroxyacetone phosphate + Hydrogen Ion => NAD + Glycerol 3-phosphate; catalyst: Glycerol-3-phosphate dehydrogenase [NAD(+)], cytoplasmic (Gpd1)
2. Glycerol 3-phosphate + cis-Vaccenoyl-CoA => Coenzyme A + LPA(18:1(11Z)/0:0); catalyst: Glycerol-3-phosphate acyltransferase 1, mitochondrial (Gpam)
3. Transport: LPA(18:1(11Z)/0:0) [Mitochondrial Outer Membrane] => LPA(18:1(11Z)/0:0) [Endoplasmic Reticulum Membrane]
4. LPA(18:1(11Z)/0:0) + cis-Vaccenoyl-CoA => Coenzyme A + PA(18:1(11Z)/18:1(11Z)); catalyst: 1-acyl-sn-glycerol-3-phosphate acyltransferase beta (Agpat2)
5. Water + PA(18:1(11Z)/18:1(11Z)) => Phosphate + DG(18:1(11Z)/18:1(11Z)/0:0); catalyst: Phosphatidate phosphatase LPIN1 (Lpin1)
6. Eicosadienoyl-CoA + DG(18:1(11Z)/18:1(11Z)/0:0) => Coenzyme A + TG(18:1(11Z)/18:1(11Z)/20:2(11Z,14Z)); catalyst: Diacylglycerol O-acyltransferase 1 (Dgat1)

Linked pathways:
Glycolysis via Dihydroxyacetone phosphate

Proteins:
Diacylglycerol O-acyltransferase 1 (Dgat1, Q9Z2A7); Glycerol-3-phosphate acyltransferase 1, mitochondrial (Gpam, Q61586); Phosphatidate phosphatase LPIN1 (Lpin1, Q91ZP3); 1-acyl-sn-glycerol-3-phosphate acyltransferase beta (Agpat2, Q8K3K7); Glycerol-3-phosphate dehydrogenase [NAD(+)], cytoplasmic (Gpd1, P13707)

Metabolites:
Coenzyme A; DG(18:1(11Z)/18:1(11Z)/0:0); Dihydroxyacetone phosphate; Eicosadienoyl-CoA; Glycerol 3-phosphate; Hydrogen Ion; LPA(18:1(11Z)/0:0); NAD; NADH; PA(18:1(11Z)/18:1(11Z)); Phosphate; TG(18:1(11Z)/18:1(11Z)/20:2(11Z,14Z)); Water; cis-Vaccenoyl-CoA

Description:
A triglyceride (TG, triacylglycerol, TAG, or triacylglyceride) is an ester derived from glycerol and three fatty acids. Triglycerides are the main constituents of body fat in humans and other animals, as well as vegetable fat. They are also present in the blood to enable the bidirectional transference of adipose fat and blood glucose from the liver, and are a major component of human skin oils (Wikipedia). De novo biosynthesis of triglycerides is also known as the phosphatidic acid pathway, and it is mainly associated with the liver and adipose tissue. All membrane-localized enzymes are coloured dark green in the image. First, dihydroxyacetone phosphate (or glycerone phosphate) from glycolysis is used by the cytosolic enzyme glycerol-3-phosphate dehydrogenase [NAD(+)] to synthesize sn-glycerol 3-phosphate. Second, the mitochondrial outer membrane enzyme glycerol-3-phosphate acyltransferase esterifies an acyl-group to the sn-1 position of sn-glycerol 3-phosphate to form 1-acyl-sn-glycerol 3-phosphate (lysophosphatidic acid or LPA). The next three steps are localized to the endoplasmic reticulum membrane. The enzyme 1-acyl-sn-glycerol-3-phosphate acyltransferase converts LPA into phosphatidic acid (1,2-diacyl-sn-glycerol 3-phosphate) by esterifying an acyl-group to the sn-2 position of the glycerol backbone. Next, magnesium-dependent phosphatidate phosphatase catalyzes the conversion of phosphatidic acid into diacylglycerol. Last, the enzyme diacylglycerol O-acyltransferase synthesizes triacylglycerol from diacylglycerol and a fatty acyl-CoA.